Pathway: Pantothenate and CoA biosynthesis - Spiroplasma sp. TU-14
KEGG pathway spit00770
Organism: Spiroplasma sp. TU-14 (Prokaryotes > Bacteria > Mycoplasmatota > Spiroplasma)
Genes are placed on KEGG's reference pathway by orthology. The organism may not use every step.
Class: Metabolism > Metabolism of cofactors and vitamins

Coenzyme A biosynthesis, pantothenate => CoA (module M00120, complete in this genome):
Step 1: Pantothenate => D-4'-Phosphopantothenate. ATP + Pantothenate <=> ADP + D-4'-Phosphopantothenate (R03018, EC 2.7.1.33). Catalysed by type III pantothenate kinase: coaX (STU14_v1c06540).
Step 2: D-4'-Phosphopantothenate => (R)-4'-Phosphopantothenoyl-L-cysteine. CTP + D-4'-Phosphopantothenate + L-Cysteine <=> CMP + Diphosphate + (R)-4'-Phosphopantothenoyl-L-cysteine (R04231, EC 6.3.2.5). Catalysed by phosphopantothenoylcysteine decarboxylase / phosphopantothenate---cysteine ligase: dfp (STU14_v1c06550).
Step 3: (R)-4'-Phosphopantothenoyl-L-cysteine => Pantetheine 4'-phosphate. (R)-4'-Phosphopantothenoyl-L-cysteine <=> Pantetheine 4'-phosphate + CO2 (R03269, EC 4.1.1.36). Catalysed by phosphopantothenoylcysteine decarboxylase / phosphopantothenate---cysteine ligase: dfp.
Step 4: Pantetheine 4'-phosphate <=> Dephospho-CoA. ATP + Pantetheine 4'-phosphate <=> Diphosphate + Dephospho-CoA (R03035, EC 2.7.7.3). Catalysed by pantetheine-phosphate adenylyltransferase: coaD (STU14_v1c01890).
Step 5: Dephospho-CoA => CoA. ATP + Dephospho-CoA <=> ADP + CoA (R00130, EC 2.7.1.24). Catalysed by dephospho-CoA kinase: coaE (STU14_v1c08160).

Further reactions:
  CoA + Apo-[acyl-carrier protein] => Acyl-carrier protein + Adenosine 3',5'-bisphosphate. CoA + Apo-[acyl-carrier protein] <=> Adenosine 3',5'-bisphosphate + Acyl-carrier protein (R01625, EC 2.7.8.7). Catalysed by holo-[acyl-carrier protein] synthase: acpS (STU14_v1c07020).
  Pyruvate => (S)-2-Acetolactate. (S)-2-Acetolactate + CO2 <=> 2 Pyruvate (R00226, EC 2.2.1.6). Catalysed by acetolactate synthase I/II/III large subunit: STU14_v1c10230.
  Pantetheine => Pantetheine 4'-phosphate. ATP + Pantetheine <=> ADP + Pantetheine 4'-phosphate (R02971, EC 2.7.1.33). Catalysed by type III pantothenate kinase: coaX.
  N-((R)-Pantothenoyl)-L-cysteine => (R)-4'-Phosphopantothenoyl-L-cysteine. ATP + N-((R)-Pantothenoyl)-L-cysteine <=> ADP + (R)-4'-Phosphopantothenoyl-L-cysteine (R04391, EC 2.7.1.33). Catalysed by type III pantothenate kinase: coaX.

Modules complete in this genome:
  Coenzyme A biosynthesis, pantothenate => CoA (M00120)
